Reactions with no subsystem in Lactobacillus gastricus PS3
Subsystem of AGORA 1.03 Lactobacillus gastricus PS3, a genome-scale metabolic model of Lactobacillus gastricus PS3. It holds 8 reactions and 12 genes.

1. ATP synthase (four protons for one ATP) (ATPS4)
   ADP [cytosol] + 4 H+ [extracellular space] + phosphate [cytosol] → ATP [cytosol] + H2O [cytosol] + 3 H+ [cytosol]
   Genes: 1144300.3.peg.666 and 1144300.3.peg.667 and 1144300.3.peg.668 and 1144300.3.peg.669 and 1144300.3.peg.670 and 1144300.3.peg.671 and 1144300.3.peg.672 and 1144300.3.peg.673

2. cytochrome oxidase bd (ubiquinol-8: 2 protons) (CYTBD)
   2 H+ [cytosol] + 0.5 O2 [cytosol] + Ubiquinol-8 [cytosol] → H2O [cytosol] + 2 H+ [extracellular space] + Ubiquinone-8 [cytosol]
   Genes: 1144300.3.peg.1594 and 1144300.3.peg.1595

3. hydrogenase (ubiquinone-8: 2 protons) (HYD1)
   Hydrogen [cytosol] + 2 H+ [cytosol] + Ubiquinone-8 [cytosol] → 2 H+ [extracellular space] + Ubiquinol-8 [cytosol]
   Genes: unknown genes and g.24613.CDS.1865 and unknown genes

4. NADH dehydrogenase (ubiquinone-8 ) (NADH5)
   H+ + NADH + Ubiquinone-8 → NAD+ + Ubiquinol-8  (cytosol)
   Genes: g.24613.CDS.1689

5. NADH dehydrogenase (demethylmenaquinone-8 & 0 protons) (NADH9)
   2-Demethylmenaquinone 8 + H+ + NADH → 2-Demethylmenaquinol 8 + NAD+  (cytosol)
   Genes: g.24613.CDS.1689

6. cytochrome oxidase bd (menaquinol-8: 2 protons) (CYTBD2)
   2 H+ [cytosol] + Menaquinol 8 [cytosol] + 0.5 O2 [cytosol] → H2O [cytosol] + 2 H+ [extracellular space] + Menaquinone 8 [cytosol]
   Genes: 1144300.3.peg.1594 and 1144300.3.peg.1595

7. NADH dehydrogenase (menaquinone-8 & 0 protons) (NADH10)
   H+ + Menaquinone 8 + NADH → Menaquinol 8 + NAD+  (cytosol)
   Genes: g.24613.CDS.1689

8. biomass151
   0.0079397 10-Formyltetrahydrofolate + 0.0079397 2-Demethylmenaquinone 8 + 0.0079397 5-Methyltetrahydrofolate + 0.0079397 acyl carrier protein + 0.0018061 Peptidoglycan polymer (n subunits) + 0.0079397 Adenosylcobalamin + 0.0018061 Anteisoheptadecanoyllipoteichoic acid (n=24), linked, unsubstituted + 0.0018061 Anteisoheptadecanoyllipoteichoic acid (n=24), linked, N-acetyl-D-glucosamine + 0.0018061 Anteisoheptadecanoyllipoteichoic acid (n=24), linked, D-alanine substituted + 0.0018061 Anteisoheptadecanoyllipoteichoic acid (n=24), linked, glucose substituted + 0.26756 L-alanine + 0.0079397 S-Adenosyl-L-methionine + 0.1934 L-argininium(1+) + 0.14833 L-asparagine + 0.14833 L-aspartate(1-) + 41.2914 ATP + 0.0079397 calcium(2+) + 0.0079397 Chloride + 0.0085871 cardiolipin (tetraoctadecanoyl, n-C18:0) + 0.0085871 cardiolipin (14-methyl-hexadecanoyl, anteiso-C17) + 0.0085871 cardiolipin (15-methyl-hexadecanoyl, iso-C17) + 0.0079397 CoA + 0.0079397 Co2+ + 0.026124 CTP + 0.0079397 Cu2+ + 0.056954 L-cysteine + 0.01565 dATP + 0.011226 dCTP + 0.011226 dGTP + DNA replication + 0.01565 dTTP + 0.0079397 FAD + 0.0079397 Fe2+ + 0.0079397 Fe3+ + 0.26101 L-glutamine + 0.26101 L-glutamate(1-) + 0.40933 Glycine + 0.0018061 glycerol teichoic acid (n=45), linked, unsubstituted + 0.0018061 glycerol teichoic acid (n=45), linked, D-ala substituted + 0.0018061 glycerol teichoic acid (n=45), linked, glucose substituted + 0.0079397 Reduced glutathione + 0.042403 GTP + 41.257 H+ + 0.081948 L-histidine + 0.0018061 Isoheptadecanoyllipoteichoic acid (n=24), linked, unsubstituted + 0.0018061 Isoheptadecanoyllipoteichoic acid (n=24), linked, N-acetyl-D-glucosamine + 0.0018061 Isoheptadecanoyllipoteichoic acid (n=24), linked, D-alanine substituted + 0.0018061 Isoheptadecanoyllipoteichoic acid (n=24), linked, glucose substituted + 0.27043 L-isoleucine + 0.0079397 potassium + 0.34746 L-leucine + 0.3237 L-lysinium(1+) + 0.1135 L-methionine + 0.0079397 magnesium + 0.0079397 Mn2+ + 0.0079397 Menaquinone 8 + 0.0079397 NAD+ + 0.0079397 NADP+ + 0.0085871 phosphatidylethanolamine (dioctadecanoyl, n-C18:0) + 0.0085871 Phosphatidylethanolamine (14-methyl-hexadecanoyl, anteiso-C17) + 0.0085871 Phosphatidylethanolamine (15-methyl-hexadecanoyl, iso-C17) + 0.0085871 Phosphatidylglycerol (dioctadecanoyl, n-C18:0) + 0.0085871 Phosphatidylglycerol (14-methyl-hexadecanoyl, anteiso-C17) + 0.0085871 Phosphatidylglycerol (15-methyl-hexadecanoyl, iso-C17) + 0.17619 L-phenylalanine + 0.0079397 Protoheme + 0.16103 L-proline + Protein biosynthesis + 0.0079397 Putrescine + 0.0079397 Pyridoxal 5-phosphate + 0.0079397 Ubiquinone-8 + 0.0079397 Riboflavin + RNA transcription + 0.21675 L-serine + 0.0079397 Siroheme + 0.0079397 sulfate + 0.0079397 Spermidine + 0.0018061 Stearoyllipoteichoic acid (n=24), linked, unsubstituted + 0.0018061 Stearoyllipoteichoic acid (n=24), linked, N-acetyl-D-glucosamine + 0.0018061 Stearoyllipoteichoic acid (n=24), linked, D-alanine substituted + 0.0018061 Stearoyllipoteichoic acid (n=24), linked, glucose substituted + 0.0018061 minor teichoic acid (acetylgalactosamine glucose phosphate, n=30) + 0.0079397 5,6,7,8-Tetrahydrofolate + 0.0079397 Thiamine diphosphate + 0.18684 L-threonine + 0.054496 L-tryptophan + 0.11104 L-tyrosine + 0.0018061 Undecaprenyl diphosphate + 0.028225 UTP + 0.30772 L-valine + 0.0079397 Zinc → 0.0072242 Peptidoglycan polymer (n-1 subunits) + 41.257 ADP + 0.0079397 apoprotein + Produced biomass + 0.0079397 Cobinamide + 0.0079397 5,6-Dimethylbenzimidazole + 45.354 H2O + 41.2491 phosphate + 0.1849 Diphosphate  (cytosol)

Genes: 1144300.3.peg.666, 1144300.3.peg.667, 1144300.3.peg.668, 1144300.3.peg.669, 1144300.3.peg.670, 1144300.3.peg.671, 1144300.3.peg.672, 1144300.3.peg.673, 1144300.3.peg.1594, 1144300.3.peg.1595, g.24613.CDS.1865, g.24613.CDS.1689